SRR9205642.asm1 (Gibbons-Lab/2021_microbiome_course_data): Fatty Acid Metabolism
Organism: an organism or community that the file does not name
21 reactions and 11 genes.
The model file names no subsystems; reactions are grouped by the subsystem or pathway that their identifiers have in BiGG, VMH, KEGG or MetaCyc, so a group may be only a fragment of its pathway.

- 3-Hydroxypentoyl-CoA + NADP+ => 3 Oxopentanoyl CoA + H+ + NADPH in the cytosol. 3R 3 Hydroxypentanoyl CoA reductase, no gene assigned.
- 3 Oxopentanoyl CoA + CoA => Acetyl-CoA + Propanoyl-CoA in the cytosol. 3 Oxopentanoyl CoA thiolase, no gene assigned.
- H2O + Hep 2 enoyl CoA <=> 3 Hydroxyheptanoyl CoA in the cytosol. 3 hydroxyacyl CoA dehydratase  3 hydroxyheptanoyl CoA, encoded by k141_34_106.
- 3 Hydroxyheptanoyl CoA + NAD+ => 3 oxoheptanoyl CoA + H+ + NADH in the cytosol. 3 hydroxyacyl CoA dehydrogenase   3 oxoheptaryl CoA, no gene assigned.
- 3 Hydroxy 4Z decenoyl CoA <=> 2 trans 4 cis decadienoyl CoA + H2O in the cytosol. 3 hydroxyacyl CoA dehydratase  3 hydroxy  4Z  decenyl CoA, encoded by k141_34_106.
- H2O + Linoleic coenzyme A => CoA + H+ + Linoleic acid (all cis C18:2) n-6 in the cytosol. Linoleoyl-CoA hydrolase (18:2(9Z,12Z)) (EC 3.1.2.2), no gene assigned. Rhea 40143, 40144; KEGG R08177; MetaNetX MNXR99136.
- ATP + CoA + Tetradecenoate (n-C14:1) => AMP + Diphosphate + Tetradecenoyl-CoA (n-C14:1CoA) in the cytosol. Fatty acid  CoA ligase  tetradecenoate (EC 6.2.1.3), encoded by k141_17_125 or k141_34_47 or k141_37_16 or k141_37_615 or k141_40_76 or k141_54_50. MetaNetX MNXR99148.
- ATP + CoA + Hexanoate (n-C6:0) => AMP + Hexanoyl-CoA (n-C6:0CoA) + Diphosphate in the cytosol. Fatty acid  CoA ligase  hexanoate, encoded by k141_54_50.
- ATP + 8 CoA + 7 FAD + 7 H2O + Hexadecanoate (n-C16:0) + 7 NAD+ => 8 Acetyl-CoA + AMP + 7 FADH2 + 7 H+ + 7 NADH + Diphosphate in the cytosol. Fatty acid oxidation (n-C16:0), no gene assigned. MetaNetX MNXR99257.
- Dodecanoate (n-C12:0) + 3 H+ + Malonyl CoA + 2 NADPH => CO2 + CoA + H2O + 2 NADP+ + Tetradecanoate (n-C14:0) in the cytosol. Fatty acid synthase  n C140 (EC 2.3.1.85), encoded by k141_32_4. MetaNetX MNXR99390.
- ATP + 7 CoA + 6 FAD + 6 H2O + 6 NAD+ + Tetradecanoate (n-C14:0) => 7 Acetyl-CoA + AMP + 6 FADH2 + 6 H+ + 6 NADH + Diphosphate in the cytosol. Fatty acid oxidation (tetradecanoate), no gene assigned. MetaNetX MNXR99245.
- 3 Hydroxy 4Z decenoyl CoA + NAD+ => 3 oxo 4Z decenoyl CoA + H+ + NADH in the cytosol. 3 hydroxyacyl CoA dehydrogenase  3 oxo  4Z  decenyl CoA, no gene assigned.
- ATP + CoA + Dodecanoate (n-C12:0) => AMP + Dodecanoyl-CoA (n-C12:0CoA) + Diphosphate in the cytosol. Long-Chain-Fatty-Acid Coenzyme A Ligase, encoded by k141_17_125 or k141_34_47 or k141_37_615 or k141_40_76 or k141_54_50.
- H2O + Vaccenyl coenzyme A => CoA + H+ + Vaccenic acid in the cytosol. Palmitoyl Coenzyme A Hydrolase, no gene assigned.
- H+ + Malonyl CoA => Acetyl-CoA + CO2 in the cytosol. Malonyl-CoA Decarboxylase cytoplasmic (EC 4.1.1.9), encoded by k141_40_357 and k141_44_462 and k141_49_183. Rhea 18781, 18782; KEGG R00233; MetaNetX MNXR101412.
- H2O + Pentanoyl-CoA => CoA + H+ + Pentanoate in the cytosol. Fatty acid CoA thioesterase  pentanoate, no gene assigned.
- ATP + CoA + Pentanoate => AMP + Diphosphate + Pentanoyl-CoA in the cytosol. Fatty acid  CoA ligase  pentanoate, encoded by k141_54_50.
- H2O + Heptanoyl-COA => CoA + H+ + Heptanoate in the cytosol. Fatty acid CoA thioesterase  heptanoate, no gene assigned.
- ATP + CoA + Heptanoate => AMP + Heptanoyl-COA + Diphosphate in the cytosol. Acyl-CoA synthetase (7:0), encoded by k141_17_125 or k141_54_50.
- H2O + Nonanoyl CoA => CoA + H+ + Nonanoate in the cytosol. Fatty acid CoA thioesterase  nonanoate, no gene assigned.
- ATP + CoA + Nonanoate => AMP + Nonanoyl CoA + Diphosphate in the cytosol. Fatty acid  CoA ligase  nonanoic acid, encoded by k141_54_50.

Genes: k141_34_106, k141_17_125, k141_34_47, k141_37_16, k141_37_615, k141_40_76, k141_54_50, k141_32_4, k141_40_357, k141_44_462, k141_49_183